One subsystem of Model Exported from COBRA Toolbox (CarolinSchulte/bacteroid-metabolism), a genome-scale metabolic model of an organism or community that the file does not name: 21 reactions and 28 genes.

1. L-arogenate oxioreductase, EC 1.3.1.43
   NAD + Pretyrosine → NADH + CO2 + L-Tyrosine  (cytosol_0)
   Genes: RL_RS22365
   Note: Insertions cause growth defects on minimal media according to Wheatley et al. 2017

2. tyrosine transaminase, EC 2.6.1.57
   2-Oxoglutarate + L-Tyrosine ⇌ L-Glutamate + p-hydroxyphenylpyruvate  (cytosol_0)
   Genes: RL_RS17735 or RL_RS10875 or RL_RS23045 or RL_RS27700 or RL_RS16075 or RL_RS29230 or RL_RS23840 or RL_RS07695 or RL_RS22370
   Note: AatA1 and HisC1 detected in bacteroid proteome; insertions in RL_RS17735, RL_RS10875 and RL_RS22370 cause growth defects on minimal media according to Wheatley et al. 2017

3. phenylalanine transaminase, EC 2.6.1.57
   2-Oxoglutarate + L-Phenylalanine ⇌ L-Glutamate + Phenylpyruvate  (cytosol_0)
   Genes: RL_RS22370
   Note: HisC1 detected in bacteroid proteome; insertions cause growth defects on minimal media according to Wheatley et al. 2017; RL_RS07695 and RL_RS23840 also annotated with this function, but only disruption of RL_RS22370 seems to be detrimental according to g

4. prephenate transaminase, EC 2.6.1.79
   2-Oxoglutarate + Pretyrosine ⇌ L-Glutamate + Prephenate  (cytosol_0)
   Genes: RL_RS17735 or RL_RS10875 or RL_RS23045 or RL_RS27700 or RL_RS29230 or RL_RS23840 or RL_RS07695 or RL_RS22370
   Note: RL_RS17735 and RL_RS22370 detected in bacteroid proteome; insertions in RL_RS17735, RL_RS22370 and RL_RS10875 cause growth defects on minimal media according to Wheatley et al. 2017

5. prephenate dehydratase, EC 4.2.1.51
   H+ + Prephenate → H2O + CO2 + Phenylpyruvate  (cytosol_0)
   Genes: RL_RS00750
   Note: Protein detected in bacteroid proteome; gene essential for growth on minimal media according to Wheatley et al. 2017

6. prephenate dehydrogenase, EC 1.3.1.13
   NADP + Prephenate → NADPH + CO2 + p-hydroxyphenylpyruvate  (cytosol_0)
   Genes: RL_RS22365
   Note: Insertions cause growth defects on minimal media according to Wheatley et al. 2017

7. L-Arogenate hydro-lyase (decarboxylating), EC 4.2.1.51
   H+ + Pretyrosine → H2O + CO2 + L-Phenylalanine  (cytosol_0)
   Genes: RL_RS00750
   Note: Protein detected in bacteroid proteome; gene essential for growth on minimal media according to Wheatley et al. 2017

8. phenylalanine 4-monooxygenase, EC 1.14.16.1
   O2 + L-Phenylalanine + 2 H+ → H2O + L-Tyrosine  (cytosol_0)
   Genes: RL_RS09685
   Note: phhA gene 4-fold up-regulated in bacteroid transcriptome; cofactor tetrahydrobiopterin excluded from reaction formula

9. DAHP synthetase, EC 2.5.1.54
   H2O + Phosphoenolpyruvate + D-Erythrose4-phosphate → Phosphate + DAHP  (cytosol_0)
   Genes: RL_RS13905 or RL_RS13870
   Note: Both identified in bacteroid proteome

10. 3-dehydroquinate synthase, EC 4.2.3.4
   DAHP → Phosphate + 5-Dehydroquinate  (cytosol_0)
   Genes: RL_RS22445
   Note: AroB identified in bacteroid proteome; essential gene for growth on minimal media according to Wheatley et al. 2017

11. 3-dehydroquinate dehydratase, EC 4.2.1.10
   5-Dehydroquinate → H2O + 3-Dehydroshikimate  (cytosol_0)
   Genes: RL_RS10845
   Note: Identified in bacteroid proteome; essential gene for growth on minimal media according to Wheatley et al. 2017

12. shikimate 5-dehydrogenase, EC 1.1.1.25
   NADP + Shikimate ⇌ NADPH + H+ + 3-Dehydroshikimate  (cytosol_0)
   Genes: RL_RS00015
   Note: Insertions in aroE cause growth defects on minimal media according to Wheatley et al. 2017

13. shikimate kinase, EC 2.7.1.71
   ATP + Shikimate ⇌ ADP + H+ + 3-phosphoshikimate  (cytosol_0)
   Genes: RL_RS22450
   Note: aroK essential for growth on minimal media according to Wheatley et al. 2017

14. 3-phosphoshikimate 1-carboxyvinyltransferase, EC 2.5.1.19
   Phosphoenolpyruvate + 3-phosphoshikimate ⇌ Phosphate + 5-O--1-Carboxyvinyl-3-phosphoshikimate  (cytosol_0)
   Genes: RL_RS00575 and RL_RS04925
   Note: AroA2 identified in bacteroid proteome; insertions in both genes cause growth defects on minimal media according to Wheatley et al. 2017

15. chorismate synthase, EC 4.2.3.5
   5-O--1-Carboxyvinyl-3-phosphoshikimate → Phosphate + Chorismate  (cytosol_0)
   Genes: RL_RS05235
   Note: AroC identified in bacteroid proteome; insertions cause growth defects on minimal media according to Wheatley et al. 2017

16. anthranilate synthase, EC 4.1.3.27
   NH3 + Chorismate → H2O + Pyruvate + H+ + Anthranilate  (cytosol_0)
   Genes: RL_RS18130
   Note: TrpE identified in bacteroid proteome; gene essential for growth on minimal media according to Wheatley et al. 2017

17. anthranilate phosphoribosyltransferase, EC 2.4.2.18
   Anthranilate + PRPP → PPi + N-5-phosphoribosyl-anthranilate  (cytosol_0)
   Genes: RL_RS12845
   Note: TrpD identified in bacteroid proteome; gene essential for growth on minimal media according to Wheatley et al. 2017

18. phosphoribosylanthranilate isomerase, EC 5.3.1.24
   N-5-phosphoribosyl-anthranilate ⇌ 1-(2-carboxyphenylamino)-1-deoxyribulose 5-phosphate  (cytosol_0)
   Genes: RL_RS00100
   Note: Insertions cause growth defects on minimal media according to Wheatley et al. 2017

19. indole-3-glycerol phosphate synthase, EC 4.1.1.48
   H+ + 1-(2-carboxyphenylamino)-1-deoxyribulose 5-phosphate → H2O + CO2 + Indoleglycerol phosphate  (cytosol_0)
   Genes: RL_RS12850
   Note: trpC essential for growth on minimal media according to Wheatley et al. 2017

20. L-serine hydrolase, EC 4.2.1.20
   L-Serine + Indoleglycerol phosphate → H2O + L-Tryptophan + Glyceraldehyde3-phosphate  (cytosol_0)
   Genes: RL_RS00105 and RL_RS00110
   Note: TrpB identified in bacteroid proteome; insertions in both genes cause growth defects on minimal media according to Wheatley et al. 2017

21. Chorismate pyruvatemutase, EC 5.4.99.5
   Chorismate → Prephenate  (cytosol_0)
   Genes: RL_RS23430
   Note: Protein detected in bacteroid proteome; insertions cause growth defects on minimal media according to Wheatley et al. 2017

Subsystem: Tryptophan, tyrosine, phenylalanine metabolism